# Nucleotide excision repair - Wolbachia endosymbiont of Oryzaephilus surinamensis
KEGG pathway ssiv03420
Organism: Wolbachia endosymbiont of Oryzaephilus surinamensis (Prokaryotes > Bacteria > Alphaproteobacteria > Wolbachia)
The steps and any description are KEGG's general ones. This genome's genes are matched to them by orthology.
Class: Genetic Information Processing > Replication and repair

Nucleotide excision repair (NER) is a mechanism to recognize and repair bulky DNA damage caused by compounds, environmental carcinogens, and exposure to UV-light. In humans hereditary defects in the NER pathway are linked to at least three diseases: xeroderma pigmentosum (XP), Cockayne syndrome (CS), and trichothiodystrophy (TTD). The repair of damaged DNA involves at least 30 polypeptides within two different sub-pathways of NER known as transcription-coupled repair (TCR-NER) and global genome repair (GGR-NER). TCR refers to the expedited repair of lesions located in the actively transcribed strand of genes by RNA polymerase II (RNAP II). In GGR-NER the first step of damage recognition involves XPC-hHR23B complex together with XPE complex (in prokaryotes, uvrAB complex). The following steps of GGR-NER and TCR-NER are similar.

Genes
* uvrA (MJ631_03625): excinuclease ABC subunit UvrA [K03701]
* uvrB (MJ631_07540): excinuclease ABC subunit UvrB [K03702]
* uvrC (MJ631_04490): excinuclease ABC subunit UvrC [K03703]
* MJ631_05970: UvrD-helicase domain-containing protein [K03657; EC 5.6.2.4]
* ligA (MJ631_00420): NAD-dependent DNA ligase LigA [K01972; EC 6.5.1.2]
